Model Exported from COBRA Toolbox (emilpaulitz/PCM): Inositol phosphate metabolism
Organism: Arabidopsis thaliana
4 reactions and 5 genes.

reaction | equation | compartment | EC | gene rule | PMID
D-glyceraldehyde-3-phosphate aldose-ketose-isomerase | Glyceraldehyde 3-phosphate <-> Dihydroxyacetone phosphate | chloroplast | 5.3.1.1 | LOC117911240 or lcl_NC_048433.1_prot_XP_034681427.1_159 or lcl_NC_048433.1_prot_XP_034681428.1_160 | -
1D-myo-inositol-3-phosphate lyase (isomerizing) | D-Glucose 6-phosphate -> 1D-myo-Inositol 3-phosphate | chloroplast | 5.5.1.4 | - | -
1D-myo-inositol 3-phosphate phosphohydrolase | H2O, water + 1D-myo-Inositol 3-phosphate -> Orthophosphate + 2 H+, proton + myo-Inositol | chloroplast | 3.1.3.25 | IMPL1 or IMPL2 | -
ATP:1D-myo-inositol 3-phosphotransferase; | Adenosine 5-triphosphate + H+, proton + myo-Inositol -> Adenosine 5-diphosphate + 1D-myo-Inositol 3-phosphate | chloroplast | 2.7.1.64 | unknown gene | -

Genes: LOC117911240, lcl_NC_048433.1_prot_XP_034681427.1_159, lcl_NC_048433.1_prot_XP_034681428.1_160, IMPL1, IMPL2